One subsystem of Gut microbiome atlas model msp_0574c, a genome-scale metabolic model of Fusobacterium necrophorum (metagenomic species pangenome msp_0574c): 6 reactions.
The model file names no subsystems; reactions are grouped by the subsystem or pathway that their identifiers have in BiGG, VMH, KEGG or MetaCyc, so a group may be only a fragment of its pathway.

reaction | equation | compartment | EC | gene rule | PMID
5-Oxoproline amidohydrolase (ATP-hydrolysing) | 2 H2O + ATP + 5-Oxoproline => ADP + Phosphate + L-Glutamate + H+ | cytosol | 3.5.2.9 | - | -
glutathione hydralase (periplasmic) | H2O + GSH <=> L-Glutamate + Cys-Gly | cytosol | 2.3.2.2, 3.4.11.4 | - | -
membrane alanyl aminopeptidase | H2O + Cys-Gly <=> Glycine + L-Cysteine | cytosol | 3.4.11.2, 3.4.11.1, 3.4.11.23, 3.4.13.3 | - | -
Glutathione:hydrogen-peroxide oxidoreductase | H2O2 + 2 GSH => 2 H2O + Oxidized glutathione | cytosol | 1.11.1.9 | - | -
2'-deoxyribonucleoside-diphosphate:tryparedoxin-disulfide | H2O + 2'-Deoxyribonucleoside diphosphate + Tryparedoxin disulfide => 2 H+ + Ribonucleoside diphosphate + Tryparedoxin | cytosol | 1.17.4.1 | - | -
2'-deoxyribonucleoside-diphosphate:trypanothione-disulfide | TSH + Ribonucleoside diphosphate => H2O + TSST + 2'-Deoxyribonucleoside diphosphate | cytosol | 1.17.4.1 | - | -

Subsystem: Glutathione metabolism